SERSYN-PWY, SER-GLYSYN-PWY in an organism or community that the file does not name
Subsystem of Generated from BioCyc Pathway/Genome Database (eriwitt/HelpColForPTools), a genome-scale metabolic model of an organism or community that the file does not name. It holds 3 reactions and 6 genes.

1. 3-Phospho-D-glycerate:NAD+ 2-oxidoreductase (PGLYCDEHYDROG-RXN), EC 1.1.1.95
   3-phospho-D-glycerate + NAD+ => H+ + 3-phosphooxypyruvate + NADH  (CCO-CYTOSOL)
   Genes: Swol_0009

2. 3-Phosphoserine:2-oxoglutarate aminotransferase (PSERTRANSAM-RXN), EC 2.6.1.52
   L-glutamate + 3-phosphooxypyruvate => 3-phospho-L-serine + 2-oxoglutarate  (CCO-CYTOSOL)
   Genes: Swol_0008

3. L-O-Phosphoserine phosphohydrolase (RXN0-5114), EC 3.1.3.3
   3-phospho-L-serine + H2O => L-serine + phosphate  (CCO-CYTOSOL)
   Genes: (Swol_0642) or (Swol_1793) or (Swol_2060) or (Swol_2080)